# Metabolic pathways - Pseudoalteromonas sp. LC2018020214 (part 1 of 7)
KEGG pathway pslc01100
Organism: Pseudoalteromonas sp. LC2018020214 (Prokaryotes > Bacteria > other Gammaproteobacteria > Pseudoalteromonas)
The steps and any description are KEGG's general ones. This genome's genes are matched to them by orthology.
Class: Pathway map

## Fatty acid biosynthesis, elongation (module M00083, complete in this genome)
1) Acetyl-[acyl-carrier protein] + Malonyl-[acyl-carrier protein] <=> Acetoacetyl-[acp]. Acetyl-[acyl-carrier protein] + Malonyl-[acyl-carrier protein] <=> Acetoacetyl-[acp] + CO2 + Acyl-carrier protein (R04355, EC 2.3.1.179, 2.3.1.41). Catalysed by 3-oxoacyl-[acyl-carrier-protein] synthase I: fabB (JG479_11360); 3-oxoacyl-[acyl-carrier-protein] synthase II: fabF (JG479_06465).
2) Acetoacetyl-[acp] <=> (3R)-3-Hydroxybutanoyl-[acyl-carrier protein]. (3R)-3-Hydroxybutanoyl-[acyl-carrier protein] + NADP+ <=> Acetoacetyl-[acp] + NADPH + H+ (R04533, EC 1.1.1.100). Catalysed by 3-oxoacyl-[acyl-carrier protein] reductase: fabG (JG479_06455), JG479_07640.
3) (3R)-3-Hydroxybutanoyl-[acyl-carrier protein] <=> But-2-enoyl-[acyl-carrier protein]. (3R)-3-Hydroxybutanoyl-[acyl-carrier protein] <=> But-2-enoyl-[acyl-carrier protein] + H2O (R04428, EC 4.2.1.59). Catalysed by 3-hydroxyacyl-[acyl-carrier protein] dehydratase / trans-2-decenoyl-[acyl-carrier protein] isomerase: fabA (JG479_07790); 3-hydroxyacyl-[acyl-carrier-protein] dehydratase: fabZ (JG479_05260).
4) But-2-enoyl-[acyl-carrier protein] <=> Butyryl-[acp]. Butyryl-[acp] + NAD+ <=> But-2-enoyl-[acyl-carrier protein] + NADH + H+ (R04429, EC 1.3.1.9). Catalysed by enoyl-[acyl-carrier protein] reductase / trans-2-enoyl-CoA reductase (NAD+): JG479_12140.
5) Butyryl-[acp] + Malonyl-[acyl-carrier protein] <=> 3-Oxohexanoyl-[acp]. Butyryl-[acp] + Malonyl-[acyl-carrier protein] <=> 3-Oxohexanoyl-[acp] + CO2 + Acyl-carrier protein (R04952, EC 2.3.1.179, 2.3.1.41). Catalysed by 3-oxoacyl-[acyl-carrier-protein] synthase I: fabB; 3-oxoacyl-[acyl-carrier-protein] synthase II: fabF.
6) 3-Oxohexanoyl-[acp] <=> (3R)-3-Hydroxyhexanoyl-[acyl-carrier protein]. (3R)-3-Hydroxyhexanoyl-[acyl-carrier protein] + NADP+ <=> 3-Oxohexanoyl-[acp] + NADPH + H+ (R04953, EC 1.1.1.100). Catalysed by 3-oxoacyl-[acyl-carrier protein] reductase: fabG, JG479_07640.
7) (3R)-3-Hydroxyhexanoyl-[acyl-carrier protein] <=> trans-Hex-2-enoyl-[acp]. (3R)-3-Hydroxyhexanoyl-[acyl-carrier protein] <=> trans-Hex-2-enoyl-[acp] + H2O (R04954, EC 4.2.1.59). Catalysed by 3-hydroxyacyl-[acyl-carrier protein] dehydratase / trans-2-decenoyl-[acyl-carrier protein] isomerase: fabA; 3-hydroxyacyl-[acyl-carrier-protein] dehydratase: fabZ.
8) trans-Hex-2-enoyl-[acp] <=> Hexanoyl-[acp]. Hexanoyl-[acp] + NAD+ <=> trans-Hex-2-enoyl-[acp] + NADH + H+ (R04955, EC 1.3.1.9). Catalysed by enoyl-[acyl-carrier protein] reductase / trans-2-enoyl-CoA reductase (NAD+): JG479_12140.
9) Hexanoyl-[acp] + Malonyl-[acyl-carrier protein] <=> 3-Oxooctanoyl-[acp]. Hexanoyl-[acp] + Malonyl-[acyl-carrier protein] <=> 3-Oxooctanoyl-[acp] + CO2 + Acyl-carrier protein (R04957, EC 2.3.1.179, 2.3.1.41). Catalysed by 3-oxoacyl-[acyl-carrier-protein] synthase I: fabB; 3-oxoacyl-[acyl-carrier-protein] synthase II: fabF.
10) 3-Oxooctanoyl-[acp] <=> (3R)-3-Hydroxyoctanoyl-[acyl-carrier protein]. (3R)-3-Hydroxyoctanoyl-[acyl-carrier protein] + NADP+ <=> 3-Oxooctanoyl-[acp] + NADPH + H+ (R04536, EC 1.1.1.100). Catalysed by 3-oxoacyl-[acyl-carrier protein] reductase: fabG, JG479_07640.
11) (3R)-3-Hydroxyoctanoyl-[acyl-carrier protein] <=> trans-Oct-2-enoyl-[acp]. (3R)-3-Hydroxyoctanoyl-[acyl-carrier protein] <=> trans-Oct-2-enoyl-[acp] + H2O (R04537, EC 4.2.1.59). Catalysed by 3-hydroxyacyl-[acyl-carrier protein] dehydratase / trans-2-decenoyl-[acyl-carrier protein] isomerase: fabA; 3-hydroxyacyl-[acyl-carrier-protein] dehydratase: fabZ.
12) trans-Oct-2-enoyl-[acp] <=> Octanoyl-[acp]. Octanoyl-[acp] + NAD+ <=> trans-Oct-2-enoyl-[acp] + NADH + H+ (R04958, EC 1.3.1.9). Catalysed by enoyl-[acyl-carrier protein] reductase / trans-2-enoyl-CoA reductase (NAD+): JG479_12140.
13) Octanoyl-[acp] + Malonyl-[acyl-carrier protein] <=> 3-Oxodecanoyl-[acp]. Octanoyl-[acp] + Malonyl-[acyl-carrier protein] <=> 3-Oxodecanoyl-[acp] + CO2 + Acyl-carrier protein (R04960, EC 2.3.1.179, 2.3.1.41). Catalysed by 3-oxoacyl-[acyl-carrier-protein] synthase I: fabB; 3-oxoacyl-[acyl-carrier-protein] synthase II: fabF.
14) 3-Oxodecanoyl-[acp] <=> (3R)-3-Hydroxydecanoyl-[acyl-carrier protein]. (3R)-3-Hydroxydecanoyl-[acyl-carrier protein] + NADP+ <=> 3-Oxodecanoyl-[acp] + NADPH (R04534, EC 1.1.1.100). Catalysed by 3-oxoacyl-[acyl-carrier protein] reductase: fabG, JG479_07640.
15) (3R)-3-Hydroxydecanoyl-[acyl-carrier protein] <=> trans-Dec-2-enoyl-[acp]. (3R)-3-Hydroxydecanoyl-[acyl-carrier protein] <=> trans-Dec-2-enoyl-[acp] + H2O (R04535, EC 4.2.1.59). Catalysed by 3-hydroxyacyl-[acyl-carrier protein] dehydratase / trans-2-decenoyl-[acyl-carrier protein] isomerase: fabA; 3-hydroxyacyl-[acyl-carrier-protein] dehydratase: fabZ.
16) trans-Dec-2-enoyl-[acp] <=> Decanoyl-[acp]. Decanoyl-[acp] + NAD+ <=> trans-Dec-2-enoyl-[acp] + NADH + H+ (R04961, EC 1.3.1.9). Catalysed by enoyl-[acyl-carrier protein] reductase / trans-2-enoyl-CoA reductase (NAD+): JG479_12140.
17) Decanoyl-[acp] + Malonyl-[acyl-carrier protein] <=> 3-Oxododecanoyl-[acp]. Decanoyl-[acp] + Malonyl-[acyl-carrier protein] <=> 3-Oxododecanoyl-[acp] + CO2 + Acyl-carrier protein (R04963, EC 2.3.1.179, 2.3.1.41). Catalysed by 3-oxoacyl-[acyl-carrier-protein] synthase I: fabB; 3-oxoacyl-[acyl-carrier-protein] synthase II: fabF.
18) 3-Oxododecanoyl-[acp] <=> (3R)-3-Hydroxydodecanoyl-[acyl-carrier protein]. (3R)-3-Hydroxydodecanoyl-[acyl-carrier protein] + NADP+ <=> 3-Oxododecanoyl-[acp] + NADPH + H+ (R04964, EC 1.1.1.100). Catalysed by 3-oxoacyl-[acyl-carrier protein] reductase: fabG, JG479_07640.
19) (3R)-3-Hydroxydodecanoyl-[acyl-carrier protein] <=> trans-Dodec-2-enoyl-[acp]. (3R)-3-Hydroxydodecanoyl-[acyl-carrier protein] <=> trans-Dodec-2-enoyl-[acp] + H2O (R04965, EC 4.2.1.59). Catalysed by 3-hydroxyacyl-[acyl-carrier protein] dehydratase / trans-2-decenoyl-[acyl-carrier protein] isomerase: fabA; 3-hydroxyacyl-[acyl-carrier-protein] dehydratase: fabZ.
20) trans-Dodec-2-enoyl-[acp] <=> Dodecanoyl-[acyl-carrier protein]. Dodecanoyl-[acyl-carrier protein] + NAD+ <=> trans-Dodec-2-enoyl-[acp] + NADH + H+ (R04724, EC 1.3.1.9). Catalysed by enoyl-[acyl-carrier protein] reductase / trans-2-enoyl-CoA reductase (NAD+): JG479_12140.
21) Dodecanoyl-[acyl-carrier protein] + Malonyl-[acyl-carrier protein] <=> 3-Oxotetradecanoyl-[acp]. Dodecanoyl-[acyl-carrier protein] + Malonyl-[acyl-carrier protein] <=> 3-Oxotetradecanoyl-[acp] + CO2 + Acyl-carrier protein (R04726, EC 2.3.1.179, 2.3.1.41). Catalysed by 3-oxoacyl-[acyl-carrier-protein] synthase I: fabB; 3-oxoacyl-[acyl-carrier-protein] synthase II: fabF.
22) 3-Oxotetradecanoyl-[acp] <=> (3R)-3-Hydroxytetradecanoyl-[acyl-carrier protein]. (3R)-3-Hydroxytetradecanoyl-[acyl-carrier protein] + NADP+ <=> 3-Oxotetradecanoyl-[acp] + NADPH + H+ (R04566, EC 1.1.1.100). Catalysed by 3-oxoacyl-[acyl-carrier protein] reductase: fabG, JG479_07640.
23) (3R)-3-Hydroxytetradecanoyl-[acyl-carrier protein] <=> trans-Tetradec-2-enoyl-[acp]. (3R)-3-Hydroxytetradecanoyl-[acyl-carrier protein] <=> trans-Tetradec-2-enoyl-[acp] + H2O (R04568, EC 4.2.1.59). Catalysed by 3-hydroxyacyl-[acyl-carrier protein] dehydratase / trans-2-decenoyl-[acyl-carrier protein] isomerase: fabA; 3-hydroxyacyl-[acyl-carrier-protein] dehydratase: fabZ.
24) trans-Tetradec-2-enoyl-[acp] <=> Tetradecanoyl-[acp]. Tetradecanoyl-[acp] + NAD+ <=> trans-Tetradec-2-enoyl-[acp] + NADH + H+ (R04966, EC 1.3.1.9). Catalysed by enoyl-[acyl-carrier protein] reductase / trans-2-enoyl-CoA reductase (NAD+): JG479_12140.
25) Tetradecanoyl-[acp] + Malonyl-[acyl-carrier protein] <=> 3-Oxohexadecanoyl-[acp]. Tetradecanoyl-[acp] + Malonyl-[acyl-carrier protein] <=> 3-Oxohexadecanoyl-[acp] + CO2 + Acyl-carrier protein (R04968, EC 2.3.1.179, 2.3.1.41). Catalysed by 3-oxoacyl-[acyl-carrier-protein] synthase I: fabB; 3-oxoacyl-[acyl-carrier-protein] synthase II: fabF.
26) 3-Oxohexadecanoyl-[acp] <=> (3R)-3-Hydroxypalmitoyl-[acyl-carrier protein]. (3R)-3-Hydroxypalmitoyl-[acyl-carrier protein] + NADP+ <=> 3-Oxohexadecanoyl-[acp] + NADPH + H+ (R04543, EC 1.1.1.100). Catalysed by 3-oxoacyl-[acyl-carrier protein] reductase: fabG, JG479_07640.
27) (3R)-3-Hydroxypalmitoyl-[acyl-carrier protein] <=> trans-Hexadec-2-enoyl-[acp]. (3R)-3-Hydroxypalmitoyl-[acyl-carrier protein] <=> trans-Hexadec-2-enoyl-[acp] + H2O (R04544, EC 4.2.1.59). Catalysed by 3-hydroxyacyl-[acyl-carrier protein] dehydratase / trans-2-decenoyl-[acyl-carrier protein] isomerase: fabA; 3-hydroxyacyl-[acyl-carrier-protein] dehydratase: fabZ.
28) trans-Hexadec-2-enoyl-[acp] <=> Hexadecanoyl-[acp]. Hexadecanoyl-[acp] + NAD+ <=> trans-Hexadec-2-enoyl-[acp] + NADH + H+ (R04969, EC 1.3.1.9). Catalysed by enoyl-[acyl-carrier protein] reductase / trans-2-enoyl-CoA reductase (NAD+): JG479_12140.

## beta-Oxidation (module M00087, complete in this genome)
1) Palmitoyl-CoA <=> trans-Hexadec-2-enoyl-CoA. Palmitoyl-CoA + FAD <=> trans-Hexadec-2-enoyl-CoA + FADH2 (R01279, EC 1.3.99.-). Catalysed by acyl-CoA dehydrogenase: JG479_17825.
2) trans-Hexadec-2-enoyl-CoA <=> (S)-3-Hydroxyhexadecanoyl-CoA. (S)-3-Hydroxyhexadecanoyl-CoA <=> trans-Hexadec-2-enoyl-CoA + H2O (R04738, EC 4.2.1.17). Catalysed by 3-hydroxyacyl-CoA dehydrogenase / enoyl-CoA hydratase / 3-hydroxybutyryl-CoA epimerase: fadJ (JG479_11290); 3-hydroxyacyl-CoA dehydrogenase / enoyl-CoA hydratase / 3-hydroxybutyryl-CoA epimerase / enoyl-CoA isomerase: fadB (JG479_00055).
3) (S)-3-Hydroxyhexadecanoyl-CoA <=> 3-Oxopalmitoyl-CoA. (S)-3-Hydroxyhexadecanoyl-CoA + NAD+ <=> 3-Oxopalmitoyl-CoA + NADH + H+ (R04737, EC 1.1.1.35). Catalysed by 3-hydroxyacyl-CoA dehydrogenase / enoyl-CoA hydratase / 3-hydroxybutyryl-CoA epimerase: fadJ; 3-hydroxyacyl-CoA dehydrogenase / enoyl-CoA hydratase / 3-hydroxybutyryl-CoA epimerase / enoyl-CoA isomerase: fadB.
4) 3-Oxopalmitoyl-CoA <=> Tetradecanoyl-CoA + Acetyl-CoA. Tetradecanoyl-CoA + Acetyl-CoA <=> CoA + 3-Oxopalmitoyl-CoA (R03991, EC 2.3.1.16). Catalysed by acetyl-CoA acyltransferase: fadA (JG479_00050), fadI (JG479_11295).
5) Tetradecanoyl-CoA <=> trans-Tetradec-2-enoyl-CoA. Tetradecanoyl-CoA + FAD <=> trans-Tetradec-2-enoyl-CoA + FADH2 (R03990, EC 1.3.99.-). Catalysed by acyl-CoA dehydrogenase: JG479_17825.
6) trans-Tetradec-2-enoyl-CoA <=> (S)-3-Hydroxytetradecanoyl-CoA. (S)-3-Hydroxytetradecanoyl-CoA <=> trans-Tetradec-2-enoyl-CoA + H2O (R04740, EC 4.2.1.17). Catalysed by 3-hydroxyacyl-CoA dehydrogenase / enoyl-CoA hydratase / 3-hydroxybutyryl-CoA epimerase: fadJ; 3-hydroxyacyl-CoA dehydrogenase / enoyl-CoA hydratase / 3-hydroxybutyryl-CoA epimerase / enoyl-CoA isomerase: fadB.
7) (S)-3-Hydroxytetradecanoyl-CoA <=> 3-Oxotetradecanoyl-CoA. (S)-3-Hydroxytetradecanoyl-CoA + NAD+ <=> 3-Oxotetradecanoyl-CoA + NADH (R04739, EC 1.1.1.35). Catalysed by 3-hydroxyacyl-CoA dehydrogenase / enoyl-CoA hydratase / 3-hydroxybutyryl-CoA epimerase: fadJ; 3-hydroxyacyl-CoA dehydrogenase / enoyl-CoA hydratase / 3-hydroxybutyryl-CoA epimerase / enoyl-CoA isomerase: fadB.
8) 3-Oxotetradecanoyl-CoA <=> Lauroyl-CoA + Acetyl-CoA. Lauroyl-CoA + Acetyl-CoA <=> CoA + 3-Oxotetradecanoyl-CoA (R03858, EC 2.3.1.16). Catalysed by acetyl-CoA acyltransferase: fadA, fadI.
9) Lauroyl-CoA <=> 2-trans-Dodecenoyl-CoA. Lauroyl-CoA + FAD <=> 2-trans-Dodecenoyl-CoA + FADH2 (R03857, EC 1.3.99.-). Catalysed by acyl-CoA dehydrogenase: JG479_17825.
10) 2-trans-Dodecenoyl-CoA <=> (S)-3-Hydroxydodecanoyl-CoA. (S)-3-Hydroxydodecanoyl-CoA <=> 2-trans-Dodecenoyl-CoA + H2O (R04170, EC 4.2.1.17). Catalysed by 3-hydroxyacyl-CoA dehydrogenase / enoyl-CoA hydratase / 3-hydroxybutyryl-CoA epimerase: fadJ; 3-hydroxyacyl-CoA dehydrogenase / enoyl-CoA hydratase / 3-hydroxybutyryl-CoA epimerase / enoyl-CoA isomerase: fadB.
11) (S)-3-Hydroxydodecanoyl-CoA <=> 3-Oxododecanoyl-CoA. (S)-3-Hydroxydodecanoyl-CoA + NAD+ <=> 3-Oxododecanoyl-CoA + NADH + H+ (R04741, EC 1.1.1.35). Catalysed by 3-hydroxyacyl-CoA dehydrogenase / enoyl-CoA hydratase / 3-hydroxybutyryl-CoA epimerase: fadJ; 3-hydroxyacyl-CoA dehydrogenase / enoyl-CoA hydratase / 3-hydroxybutyryl-CoA epimerase / enoyl-CoA isomerase: fadB.
12) 3-Oxododecanoyl-CoA <=> Decanoyl-CoA + Acetyl-CoA. Decanoyl-CoA + Acetyl-CoA <=> CoA + 3-Oxododecanoyl-CoA (R04742, EC 2.3.1.16). Catalysed by acetyl-CoA acyltransferase: fadA, fadI.
13) Decanoyl-CoA <=> trans-Dec-2-enoyl-CoA. Decanoyl-CoA + FAD <=> trans-Dec-2-enoyl-CoA + FADH2 (R04754, EC 1.3.99.-). Catalysed by acyl-CoA dehydrogenase: JG479_17825.
14) trans-Dec-2-enoyl-CoA <=> (S)-Hydroxydecanoyl-CoA. (S)-Hydroxydecanoyl-CoA <=> trans-Dec-2-enoyl-CoA + H2O (R04744, EC 4.2.1.17). Catalysed by 3-hydroxyacyl-CoA dehydrogenase / enoyl-CoA hydratase / 3-hydroxybutyryl-CoA epimerase: fadJ; 3-hydroxyacyl-CoA dehydrogenase / enoyl-CoA hydratase / 3-hydroxybutyryl-CoA epimerase / enoyl-CoA isomerase: fadB.
15) (S)-Hydroxydecanoyl-CoA <=> 3-Oxodecanoyl-CoA. Reaction R04743. No gene is listed for this step.
16) 3-Oxodecanoyl-CoA <=> Octanoyl-CoA + Acetyl-CoA. Octanoyl-CoA + Acetyl-CoA <=> CoA + 3-Oxodecanoyl-CoA (R03778, EC 2.3.1.16). Catalysed by acetyl-CoA acyltransferase: fadA, fadI.
17) Octanoyl-CoA <=> trans-Oct-2-enoyl-CoA. Octanoyl-CoA + FAD <=> trans-Oct-2-enoyl-CoA + FADH2 (R03777, EC 1.3.99.-). Catalysed by acyl-CoA dehydrogenase: JG479_17825.
18) trans-Oct-2-enoyl-CoA <=> (S)-3-Hydroxyoctanoyl-CoA. (S)-3-Hydroxyoctanoyl-CoA <=> trans-Oct-2-enoyl-CoA + H2O (R04746, EC 4.2.1.17). Catalysed by 3-hydroxyacyl-CoA dehydrogenase / enoyl-CoA hydratase / 3-hydroxybutyryl-CoA epimerase: fadJ; 3-hydroxyacyl-CoA dehydrogenase / enoyl-CoA hydratase / 3-hydroxybutyryl-CoA epimerase / enoyl-CoA isomerase: fadB.
19) (S)-3-Hydroxyoctanoyl-CoA <=> 3-Oxooctanoyl-CoA. (S)-3-Hydroxyoctanoyl-CoA + NAD+ <=> 3-Oxooctanoyl-CoA + NADH + H+ (R04745, EC 1.1.1.35). Catalysed by 3-hydroxyacyl-CoA dehydrogenase / enoyl-CoA hydratase / 3-hydroxybutyryl-CoA epimerase: fadJ; 3-hydroxyacyl-CoA dehydrogenase / enoyl-CoA hydratase / 3-hydroxybutyryl-CoA epimerase / enoyl-CoA isomerase: fadB.
20) 3-Oxooctanoyl-CoA <=> Hexanoyl-CoA + Acetyl-CoA. Hexanoyl-CoA + Acetyl-CoA <=> CoA + 3-Oxooctanoyl-CoA (R04747, EC 2.3.1.16). Catalysed by acetyl-CoA acyltransferase: fadA, fadI.
21) Hexanoyl-CoA <=> trans-Hex-2-enoyl-CoA. Hexanoyl-CoA + FAD <=> trans-Hex-2-enoyl-CoA + FADH2 (R04751, EC 1.3.99.-). Catalysed by acyl-CoA dehydrogenase: JG479_17825.
22) trans-Hex-2-enoyl-CoA <=> (S)-Hydroxyhexanoyl-CoA. (S)-Hydroxyhexanoyl-CoA <=> trans-Hex-2-enoyl-CoA + H2O (R04749, EC 4.2.1.17). Catalysed by 3-hydroxyacyl-CoA dehydrogenase / enoyl-CoA hydratase / 3-hydroxybutyryl-CoA epimerase: fadJ; 3-hydroxyacyl-CoA dehydrogenase / enoyl-CoA hydratase / 3-hydroxybutyryl-CoA epimerase / enoyl-CoA isomerase: fadB.
23) (S)-Hydroxyhexanoyl-CoA <=> 3-Oxohexanoyl-CoA. (S)-Hydroxyhexanoyl-CoA + NAD+ <=> 3-Oxohexanoyl-CoA + NADH + H+ (R04748, EC 1.1.1.35). Catalysed by 3-hydroxyacyl-CoA dehydrogenase / enoyl-CoA hydratase / 3-hydroxybutyryl-CoA epimerase: fadJ; 3-hydroxyacyl-CoA dehydrogenase / enoyl-CoA hydratase / 3-hydroxybutyryl-CoA epimerase / enoyl-CoA isomerase: fadB.
24) 3-Oxohexanoyl-CoA <=> Butanoyl-CoA + Acetyl-CoA. Acetyl-CoA + Butanoyl-CoA <=> CoA + 3-Oxohexanoyl-CoA (R01177, EC 2.3.1.16, 2.3.1.9). Catalysed by acetyl-CoA C-acetyltransferase: JG479_07610; acetyl-CoA acyltransferase: fadA, fadI.
25) Butanoyl-CoA <=> Crotonoyl-CoA. Butanoyl-CoA + FAD <=> FADH2 + Crotonoyl-CoA (R01175, EC 1.3.99.-). Catalysed by acyl-CoA dehydrogenase: JG479_17825.
26) Crotonoyl-CoA <=> (S)-3-Hydroxybutanoyl-CoA. (S)-3-Hydroxybutanoyl-CoA <=> Crotonoyl-CoA + H2O (R03026, EC 4.2.1.17). Catalysed by 3-hydroxyacyl-CoA dehydrogenase / enoyl-CoA hydratase / 3-hydroxybutyryl-CoA epimerase: fadJ; 3-hydroxyacyl-CoA dehydrogenase / enoyl-CoA hydratase / 3-hydroxybutyryl-CoA epimerase / enoyl-CoA isomerase: fadB.
27) (S)-3-Hydroxybutanoyl-CoA <=> Acetoacetyl-CoA. (S)-3-Hydroxybutanoyl-CoA + NAD+ <=> Acetoacetyl-CoA + NADH + H+ (R01975, EC 1.1.1.35). Catalysed by 3-hydroxyacyl-CoA dehydrogenase / enoyl-CoA hydratase / 3-hydroxybutyryl-CoA epimerase: fadJ; 3-hydroxyacyl-CoA dehydrogenase / enoyl-CoA hydratase / 3-hydroxybutyryl-CoA epimerase / enoyl-CoA isomerase: fadB.
28) Acetoacetyl-CoA <=> Acetyl-CoA. 2 Acetyl-CoA <=> CoA + Acetoacetyl-CoA (R00238, EC 2.3.1.16, 2.3.1.9). Catalysed by acetyl-CoA C-acetyltransferase: JG479_07610; acetyl-CoA acyltransferase: fadA, fadI.

## Citrate cycle (TCA cycle, Krebs cycle) (module M00009, complete in this genome)
1) Acetyl-CoA + Oxaloacetate <=> Citrate. Citrate + CoA <=> Acetyl-CoA + H2O + Oxaloacetate (R00351, EC 2.3.3.1, 2.3.3.5). Catalysed by citrate synthase: JG479_08370; 2-methylcitrate synthase: prpC (JG479_06645).
2) Citrate <=> Isocitrate. Citrate <=> cis-Aconitate + H2O (R01325, EC 4.2.1.3). Catalysed by aconitate hydratase 2 / 2-methylisocitrate dehydratase: acnB (JG479_00880); aconitate hydratase A / 2-methylisocitrate dehydratase: acnA (JG479_00755). Then: Isocitrate <=> cis-Aconitate + H2O (R01900, EC 4.2.1.3). Catalysed by aconitate hydratase 2 / 2-methylisocitrate dehydratase: acnB; aconitate hydratase A / 2-methylisocitrate dehydratase: acnA. Alternatively: Citrate <=> Isocitrate (R01324, EC 4.2.1.3). Catalysed by aconitate hydratase 2 / 2-methylisocitrate dehydratase: acnB; aconitate hydratase A / 2-methylisocitrate dehydratase: acnA.
3) Isocitrate <=> 2-Oxoglutarate. Isocitrate + NADP+ <=> Oxalosuccinate + NADPH + H+ (R01899, EC 1.1.1.42). Catalysed by isocitrate dehydrogenase: icd (JG479_06770), JG479_08770. Then: Oxalosuccinate <=> 2-Oxoglutarate + CO2 (R00268, EC 1.1.1.42). Catalysed by isocitrate dehydrogenase: icd, JG479_08770. Alternatively: Isocitrate + NADP+ <=> 2-Oxoglutarate + CO2 + NADPH + H+ (R00267, EC 1.1.1.42). Catalysed by isocitrate dehydrogenase: icd, JG479_08770. Alternatively: Isocitrate + NAD+ <=> 2-Oxoglutarate + CO2 + NADH + H+ (R00709, EC 1.1.1.41). Catalysed by isocitrate dehydrogenase (NAD+): JG479_17220.
4) 2-Oxoglutarate + Enzyme N6-(lipoyl)lysine => [Dihydrolipoyllysine-residue succinyltransferase] S-succinyldihydrolipoyllysine. 2-Oxoglutarate + Thiamin diphosphate <=> 3-Carboxy-1-hydroxypropyl-ThPP + CO2 (R00621, EC 1.2.4.2). Catalysed by 2-oxoglutarate dehydrogenase E1 component: sucA (JG479_08345). Then: 3-Carboxy-1-hydroxypropyl-ThPP + Enzyme N6-(lipoyl)lysine <=> [Dihydrolipoyllysine-residue succinyltransferase] S-succinyldihydrolipoyllysine + Thiamin diphosphate (R03316, EC 1.2.4.2). Catalysed by 2-oxoglutarate dehydrogenase E1 component: sucA. Alternatively: 2-Oxoglutarate + Enzyme N6-(lipoyl)lysine <=> [Dihydrolipoyllysine-residue succinyltransferase] S-succinyldihydrolipoyllysine + CO2 (R01700, EC 1.2.4.2). Catalysed by 2-oxoglutarate dehydrogenase E1 component: sucA.
5) [Dihydrolipoyllysine-residue succinyltransferase] S-succinyldihydrolipoyllysine => Succinyl-CoA + Enzyme N6-(dihydrolipoyl)lysine. Succinyl-CoA + Enzyme N6-(dihydrolipoyl)lysine <=> CoA + [Dihydrolipoyllysine-residue succinyltransferase] S-succinyldihydrolipoyllysine (R02570, EC 2.3.1.61). Catalysed by 2-oxoglutarate dehydrogenase E2 component (dihydrolipoamide succinyltransferase): odhB (JG479_08340).
6) Enzyme N6-(dihydrolipoyl)lysine <=> Enzyme N6-(lipoyl)lysine. Enzyme N6-(dihydrolipoyl)lysine + NAD+ <=> Enzyme N6-(lipoyl)lysine + NADH + H+ (R07618, EC 1.8.1.4). Catalysed by dihydrolipoyl dehydrogenase: JG479_04340, lpdA (JG479_14325).
7) Succinyl-CoA <=> Succinate. ATP + Succinate + CoA <=> ADP + Orthophosphate + Succinyl-CoA (R00405, EC 6.2.1.5). Catalysed by succinyl-CoA synthetase alpha subunit: sucD (JG479_08330); succinyl-CoA synthetase beta subunit: sucC (JG479_08335). Alternatively: Succinyl-CoA + Acetate <=> Acetyl-CoA + Succinate (R10343, EC 2.8.3.18). Catalysed by succinyl-CoA:acetate CoA-transferase: JG479_05355.
8) Succinate <=> Fumarate. Quinone + Succinate <=> Hydroquinone + Fumarate (R02164, EC 1.3.5.1). Catalysed by succinate dehydrogenase flavoprotein subunit: sdhA (JG479_08355); succinate dehydrogenase iron-sulfur subunit: JG479_08350; succinate dehydrogenase cytochrome b subunit: sdhC (JG479_08365); succinate dehydrogenase membrane anchor subunit: sdhD (JG479_08360).
9) Fumarate <=> (S)-Malate. (S)-Malate <=> Fumarate + H2O (R01082, EC 4.2.1.2). Catalysed by fumarate hydratase, class I: JG479_10045; fumarate hydratase, class II: JG479_00260.
10) (S)-Malate <=> Oxaloacetate. (S)-Malate + NAD+ <=> Oxaloacetate + NADH + H+ (R00342, EC 1.1.1.37). Catalysed by malate dehydrogenase: mdh (JG479_14285).

## Tetrahydrofolate biosynthesis, GTP => THF (module M00126, complete in this genome)
1) GTP <=> Formamidopyrimidine nucleoside triphosphate. GTP + H2O <=> Formamidopyrimidine nucleoside triphosphate (R00428, EC 3.5.4.16). Catalysed by GTP cyclohydrolase IA: folE (JG479_16135); GTP cyclohydrolase IB: JG479_13440.
2) Formamidopyrimidine nucleoside triphosphate <=> 2,5-Diaminopyrimidine nucleoside triphosphate. Formamidopyrimidine nucleoside triphosphate + H2O <=> 2,5-Diaminopyrimidine nucleoside triphosphate + Formate (R05046, EC 3.5.4.16). Catalysed by GTP cyclohydrolase IA: folE; GTP cyclohydrolase IB: JG479_13440.
3) 2,5-Diaminopyrimidine nucleoside triphosphate <=> 2,5-Diamino-6-(5'-triphosphoryl-3',4'-trihydroxy-2'-oxopentyl)-amino-4-oxopyrimidine (R05048, EC 3.5.4.16). Catalysed by GTP cyclohydrolase IA: folE; GTP cyclohydrolase IB: JG479_13440.
4) 2,5-Diamino-6-(5'-triphosphoryl-3',4'-trihydroxy-2'-oxopentyl)-amino-4-oxopyrimidine <=> 7,8-Dihydroneopterin 3'-triphosphate. 7,8-Dihydroneopterin 3'-triphosphate + H2O <=> 2,5-Diamino-6-(5'-triphosphoryl-3',4'-trihydroxy-2'-oxopentyl)-amino-4-oxopyrimidine (R04639, EC 3.5.4.16). Catalysed by GTP cyclohydrolase IA: folE; GTP cyclohydrolase IB: JG479_13440.
5) 7,8-Dihydroneopterin 3'-triphosphate <=> Dihydroneopterin phosphate. Reaction R04638. No gene is listed for this step.
6) Dihydroneopterin phosphate <=> 7,8-Dihydroneopterin. Reaction R04621. No gene is listed for this step.
* Alternative to steps 5-6: 7,8-Dihydroneopterin 3'-triphosphate <=> 7,8-Dihydroneopterin. 7,8-Dihydroneopterin 3'-triphosphate + 3 H2O <=> 7,8-Dihydroneopterin + 3 Orthophosphate (R04620, EC 3.1.3.1). Catalysed by alkaline phosphatase: JG479_16330, JG479_16335, JG479_17070; alkaline phosphatase D: JG479_06200, JG479_17315.
7) 7,8-Dihydroneopterin <=> 6-(Hydroxymethyl)-7,8-dihydropterin. 7,8-Dihydroneopterin <=> Glycolaldehyde + 6-(Hydroxymethyl)-7,8-dihydropterin (R03504, EC 4.1.2.25). Catalysed by 7,8-dihydroneopterin aldolase/epimerase/oxygenase: folB (JG479_12580).
8) 6-(Hydroxymethyl)-7,8-dihydropterin <=> 6-Hydroxymethyl-7,8-dihydropterin diphosphate. ATP + 6-(Hydroxymethyl)-7,8-dihydropterin <=> AMP + 6-Hydroxymethyl-7,8-dihydropterin diphosphate (R03503, EC 2.7.6.3). Catalysed by 2-amino-4-hydroxy-6-hydroxymethyldihydropteridine diphosphokinase: folK (JG479_12575), folK (JG479_12935).
9) From the product of step 7: 6-(Hydroxymethyl)-7,8-dihydropterin <=> Dihydropteroate. 6-(Hydroxymethyl)-7,8-dihydropterin + 4-Aminobenzoate <=> Dihydropteroate + H2O (R03066, EC 2.5.1.15). Catalysed by dihydropteroate synthase: folP (JG479_04920).
10) From the product of step 8: 6-Hydroxymethyl-7,8-dihydropterin diphosphate <=> Dihydropteroate. 6-Hydroxymethyl-7,8-dihydropterin diphosphate + 4-Aminobenzoate <=> Diphosphate + Dihydropteroate (R03067, EC 2.5.1.15). Catalysed by dihydropteroate synthase: folP.
11) Dihydropteroate <=> Dihydrofolate. ATP + Dihydropteroate + L-Glutamate <=> ADP + Orthophosphate + Dihydrofolate (R02237, EC 6.3.2.12, 6.3.2.17). Catalysed by dihydrofolate synthase / folylpolyglutamate synthase: folC (JG479_04995).
12) Dihydrofolate <=> Tetrahydrofolate. Tetrahydrofolate + NAD+ <=> Dihydrofolate + NADH + H+ (R00936, EC 1.5.1.3). Catalysed by dihydrofolate reductase: folA (JG479_14260); dihydromonapterin reductase / dihydrofolate reductase: folM (JG479_16130). Alternatively: Tetrahydrofolate + NADP+ <=> Dihydrofolate + NADPH + H+ (R00939, EC 1.5.1.3). Catalysed by dihydrofolate reductase: folA; dihydromonapterin reductase / dihydrofolate reductase: folM.

## Pentose phosphate pathway (Pentose phosphate cycle) (module M00004, complete in this genome)
1) beta-D-Glucose 6-phosphate <=> D-Glucono-1,5-lactone 6-phosphate. beta-D-Glucose 6-phosphate + NADP+ <=> D-Glucono-1,5-lactone 6-phosphate + NADPH + H+ (R02736, EC 1.1.1.363, 1.1.1.49). Catalysed by glucose-6-phosphate 1-dehydrogenase: zwf (JG479_10180). Alternatively: beta-D-Glucose 6-phosphate + NAD+ <=> D-Glucono-1,5-lactone 6-phosphate + NADH + H+ (R10907, EC 1.1.1.363). Catalysed by glucose-6-phosphate 1-dehydrogenase: zwf.
2) D-Glucono-1,5-lactone 6-phosphate <=> 6-Phospho-D-gluconate. D-Glucono-1,5-lactone 6-phosphate + H2O <=> 6-Phospho-D-gluconate (R02035, EC 3.1.1.31). Catalysed by 6-phosphogluconolactonase: pgl (JG479_10175).
3) 6-Phospho-D-gluconate <=> D-Ribulose 5-phosphate. 6-Phospho-D-gluconate + NADP+ <=> D-Ribulose 5-phosphate + CO2 + NADPH + H+ (R01528, EC 1.1.1.44). Catalysed by 6-phosphogluconate dehydrogenase: gndA (JG479_07315). Alternatively: 6-Phospho-D-gluconate + NAD+ <=> D-Ribulose 5-phosphate + CO2 + NADH + H+ (R10221, EC 1.1.1.343). Catalysed by 6-phosphogluconate dehydrogenase: gndA.
4) D-Ribulose 5-phosphate <=> D-Xylulose 5-phosphate (R01529, EC 5.1.3.1). Catalysed by ribulose-phosphate 3-epimerase: rpe (JG479_01835).
5) From the product of step 3: D-Ribulose 5-phosphate <=> D-Ribose 5-phosphate. D-Ribose 5-phosphate <=> D-Ribulose 5-phosphate (R01056, EC 5.3.1.6). Catalysed by ribose 5-phosphate isomerase A: rpiA (JG479_12520).
6) D-Ribose 5-phosphate + D-Xylulose 5-phosphate <=> Sedoheptulose 7-phosphate + D-Glyceraldehyde 3-phosphate. Sedoheptulose 7-phosphate + D-Glyceraldehyde 3-phosphate <=> D-Ribose 5-phosphate + D-Xylulose 5-phosphate (R01641, EC 2.2.1.1). Catalysed by transketolase: tkt (JG479_08925), tkt (JG479_12500).
7) Sedoheptulose 7-phosphate + D-Glyceraldehyde 3-phosphate <=> D-Erythrose 4-phosphate + D-Fructose 6-phosphate (R08575, EC 2.2.1.2). Catalysed by transaldolase: tal (JG479_08920), tal (JG479_13710).
8) D-Erythrose 4-phosphate + D-Xylulose 5-phosphate <=> D-Fructose 6-phosphate + D-Glyceraldehyde 3-phosphate. D-Fructose 6-phosphate + D-Glyceraldehyde 3-phosphate <=> D-Erythrose 4-phosphate + D-Xylulose 5-phosphate (R01067, EC 2.2.1.1). Catalysed by transketolase: tkt.
9) D-Fructose 6-phosphate <=> alpha-D-Glucose 6-phosphate. alpha-D-Glucose 6-phosphate <=> D-Fructose 6-phosphate (R13199, EC 5.3.1.9). Catalysed by glucose-6-phosphate isomerase: pgi (JG479_10185).
10) alpha-D-Glucose 6-phosphate <=> beta-D-Glucose 6-phosphate (R02739, EC 5.1.3.15, 5.3.1.9). Catalysed by glucose-6-phosphate 1-epimerase: JG479_16260; glucose-6-phosphate isomerase: pgi.

## Valine/isoleucine biosynthesis, pyruvate => valine / 2-oxobutanoate => isoleucine (module M00019, complete in this genome)
1) Pyruvate <=> (S)-2-Acetolactate. (S)-2-Acetolactate + CO2 <=> 2 Pyruvate (R00226, EC 2.2.1.6). Catalysed by acetolactate synthase I/II/III large subunit: JG479_01525, JG479_17230; acetolactate synthase I/III small subunit: ilvN (JG479_17235); acetolactate synthase II small subunit: ilvM (JG479_01530).
2) (S)-2-Acetolactate <=> 3-Hydroxy-3-methyl-2-oxobutanoic acid (R05071, EC 1.1.1.86). Catalysed by ketol-acid reductoisomerase: ilvC (JG479_04810).
3) 3-Hydroxy-3-methyl-2-oxobutanoic acid => (R)-2,3-Dihydroxy-3-methylbutanoate. (R)-2,3-Dihydroxy-3-methylbutanoate + NADP+ <=> 3-Hydroxy-3-methyl-2-oxobutanoic acid + NADPH + H+ (R04440, EC 1.1.1.86). Catalysed by ketol-acid reductoisomerase: ilvC.
* Alternative to steps 2-3: (S)-2-Acetolactate => (R)-2,3-Dihydroxy-3-methylbutanoate. (R)-2,3-Dihydroxy-3-methylbutanoate + NADP+ <=> (S)-2-Acetolactate + NADPH + H+ (R04439, EC 1.1.1.86). Catalysed by ketol-acid reductoisomerase: ilvC.
4) (R)-2,3-Dihydroxy-3-methylbutanoate <=> 3-Methyl-2-oxobutanoic acid. (R)-2,3-Dihydroxy-3-methylbutanoate <=> 3-Methyl-2-oxobutanoic acid + H2O (R04441, EC 4.2.1.9). Catalysed by dihydroxy-acid dehydratase: ilvD (JG479_01535).
5) 3-Methyl-2-oxobutanoic acid <=> L-Valine. L-Valine + 2-Oxoglutarate <=> 3-Methyl-2-oxobutanoic acid + L-Glutamate (R01214, EC 2.6.1.42). Catalysed by branched-chain amino acid aminotransferase: JG479_09345.
6) New starting compound: 2-Oxobutanoate <=> (S)-2-Aceto-2-hydroxybutanoate. Pyruvate + 2-Oxobutanoate <=> (S)-2-Aceto-2-hydroxybutanoate + CO2 (R08648, EC 2.2.1.6). Catalysed by acetolactate synthase I/II/III large subunit: JG479_01525, JG479_17230; acetolactate synthase I/III small subunit: ilvN; acetolactate synthase II small subunit: ilvM.
7) (S)-2-Aceto-2-hydroxybutanoate <=> (R)-3-Hydroxy-3-methyl-2-oxopentanoate (R05069, EC 1.1.1.86). Catalysed by ketol-acid reductoisomerase: ilvC.
8) (R)-3-Hydroxy-3-methyl-2-oxopentanoate => (R)-2,3-Dihydroxy-3-methylpentanoate. (R)-2,3-Dihydroxy-3-methylpentanoate + NADP+ <=> (R)-3-Hydroxy-3-methyl-2-oxopentanoate + NADPH + H+ (R05068, EC 1.1.1.86). Catalysed by ketol-acid reductoisomerase: ilvC.
9) (R)-2,3-Dihydroxy-3-methylpentanoate <=> (S)-3-Methyl-2-oxopentanoic acid. (R)-2,3-Dihydroxy-3-methylpentanoate <=> (S)-3-Methyl-2-oxopentanoic acid + H2O (R05070, EC 4.2.1.9). Catalysed by dihydroxy-acid dehydratase: ilvD.
10) (S)-3-Methyl-2-oxopentanoic acid <=> L-Isoleucine. L-Isoleucine + 2-Oxoglutarate <=> (S)-3-Methyl-2-oxopentanoic acid + L-Glutamate (R02199, EC 2.6.1.42). Catalysed by branched-chain amino acid aminotransferase: JG479_09345.

## Heme biosynthesis, plants and bacteria, glutamate => heme (module M00121, complete in this genome)
1) L-Glutamate <=> L-Glutamyl-tRNA(Glu). tRNA(Glu) + L-Glutamate + ATP <=> L-Glutamyl-tRNA(Glu) + Diphosphate + AMP (R05578, EC 6.1.1.17). Catalysed by glutamyl-tRNA synthetase: JG479_03805.
2) L-Glutamyl-tRNA(Glu) <=> (S)-4-Amino-5-oxopentanoate. L-Glutamyl-tRNA(Glu) + NADPH + H+ <=> (S)-4-Amino-5-oxopentanoate + tRNA(Glu) + NADP+ (R04109, EC 1.2.1.70). Catalysed by glutamyl-tRNA reductase: hemA (JG479_10735).
3) (S)-4-Amino-5-oxopentanoate <=> 5-Aminolevulinate. 5-Aminolevulinate <=> (S)-4-Amino-5-oxopentanoate (R02272, EC 5.4.3.8). Catalysed by glutamate-1-semialdehyde 2,1-aminomutase: hemL (JG479_12205).
4) 5-Aminolevulinate <=> Porphobilinogen. 2 5-Aminolevulinate <=> Porphobilinogen + 2 H2O (R00036, EC 4.2.1.24). Catalysed by porphobilinogen synthase: hemB (JG479_00455).
5) Porphobilinogen <=> Hydroxymethylbilane. 4 Porphobilinogen + H2O <=> Hydroxymethylbilane + 4 Ammonia (R00084, EC 2.5.1.61). Catalysed by hydroxymethylbilane synthase: hemC (JG479_15995).
6) Hydroxymethylbilane <=> Uroporphyrinogen III. Hydroxymethylbilane <=> Uroporphyrinogen III + H2O (R03165, EC 4.2.1.75). Catalysed by uroporphyrinogen III methyltransferase / synthase: JG479_15990.
7) Uroporphyrinogen III <=> Coproporphyrinogen III. Uroporphyrinogen III <=> Coproporphyrinogen III + 4 CO2 (R03197, EC 4.1.1.37). Catalysed by uroporphyrinogen decarboxylase: hemE (JG479_00680).
8) Coproporphyrinogen III <=> Protoporphyrinogen IX. Coproporphyrinogen III + Oxygen <=> Protoporphyrinogen IX + 2 CO2 + 2 H2O (R03220, EC 1.3.3.3). Catalysed by coproporphyrinogen III oxidase: hemF (JG479_00145). Alternatively: Coproporphyrinogen III + 2 S-Adenosyl-L-methionine <=> Protoporphyrinogen IX + 2 CO2 + 2 L-Methionine + 2 5'-Deoxyadenosine (R06895, EC 1.3.98.3). Catalysed by oxygen-independent coproporphyrinogen III oxidase: hemN (JG479_01625).
9) Protoporphyrinogen IX <=> Protoporphyrin. Protoporphyrinogen IX + 3 Acceptor <=> Protoporphyrin + 3 Reduced acceptor (R12605, EC 1.3.99.-). Catalysed by protoporphyrinogen IX oxidase: JG479_12195.
10) Protoporphyrin <=> Heme. Protoporphyrin + Fe2+ <=> Heme + 2 H+ (R00310, EC 4.98.1.1). Catalysed by protoporphyrin/coproporphyrin ferrochelatase: JG479_19715.

## Histidine biosynthesis, PRPP => histidine (module M00026, complete in this genome)
1) 5-Phospho-alpha-D-ribose 1-diphosphate <=> 1-(5-Phospho-D-ribosyl)-ATP. 1-(5-Phospho-D-ribosyl)-ATP + Diphosphate <=> ATP + 5-Phospho-alpha-D-ribose 1-diphosphate (R01071, EC 2.4.2.17). Catalysed by ATP phosphoribosyltransferase: hisG (JG479_17105).
2) 1-(5-Phospho-D-ribosyl)-ATP <=> Phosphoribosyl-AMP. 1-(5-Phospho-D-ribosyl)-ATP + H2O <=> Phosphoribosyl-AMP + Diphosphate (R04035, EC 3.6.1.31). Catalysed by phosphoribosyl-AMP cyclohydrolase / phosphoribosyl-ATP pyrophosphohydrolase: JG479_17140.
